One subsystem of The Consensus Genome-Scale Metabolic Model of Yeast (hongzhonglu/digital_cell_course), a genome-scale metabolic model of Saccharomyces cerevisiae S288C: 25 reactions and 14 genes.

1. adenosylmethionine decarboxylase, EC 4.1.1.50
   H+ + S-adenosyl-L-methionine -> CO2 + S-adenosylmethioninamine  (cytoplasm)
   Genes: SPE2
   Evidence: PMID 3087344
   KEGG R00178; MetaNetX MNXR95455

2. spermidine synthase, EC 2.5.1.16
   putrescine + S-adenosylmethioninamine -> 5'-S-methyl-5'-thioadenosine + H+ + spermidine  (cytoplasm)
   Genes: SPE3
   KEGG R01920; MetaNetX MNXR95860

3. deoxyhypusine synthase, cytosolic/mitochondrial, EC 2.5.1.46
   H2O [cytoplasm] + spermidine [cytoplasm] + ubiquinone-6 [mitochondrion] -> 4-aminobutanal [cytoplasm] + trimethylenediamine [cytoplasm] + ubiquinol-6 [mitochondrion]
   Genes: DYS1
   MetaNetX MNXR136013

4. 4-Aminobutyraldehyde:NAD+ oxidoreductase, EC 1.2.1.3
   4-aminobutanal + H2O + NADP(+) <-> gamma-aminobutyrate + 2 H+ + NADPH  (cytoplasm)
   Genes: HFD1
   KEGG R01986; MetaNetX MNXR94991
   Note: added after new annotation (PR #142)

5. 4-aminobutanal:NAD+ 1-oxidoreductase; 4-aminobutyraldehyde:NAD+ oxidoreductase, EC 1.2.1.3
   4-aminobutanal + H2O + NAD -> gamma-aminobutyrate + 2 H+ + NADH  (cytoplasm)
   Genes: HFD1
   KEGG R02549; MetaNetX MNXR95191
   Note: added after new annotation (PR #142)

6. spermine synthase, EC 2.5.1.22
   S-adenosylmethioninamine + spermidine -> 5'-S-methyl-5'-thioadenosine + H+ + spermine  (cytoplasm)
   Genes: SPE4
   KEGG R02869; MetaNetX MNXR96042

7. poylamine oxidase, EC 1.5.3.17
   H2O + oxygen + spermine -> 3-aminopropanal + hydrogen peroxide + spermidine  (cytoplasm)
   Genes: FMS1
   Evidence: PMID 12670477
   KEGG R09076; MetaNetX MNXR103059

8. spermidine acetyltransferase
   acetyl-CoA + spermidine -> CoA + H+ + N(1)-acetylspermidine  (cytoplasm)
   MetaNetX MNXR104491

9. diamine transaminase
   acetyl-CoA + spermine -> CoA + H+ + N(1)-acetylspermine  (cytoplasm)
   Genes: PAA1
   MetaNetX MNXR97455

10. L-1-pyrroline-3-hydroxy-5-carboxylate dehydrogenase, EC 1.2.1.88
   1-pyrroline-3-hydroxy-5-carboxylic acid + 2 H2O + NAD <-> erythro-4-hydroxy-L-glutamic acid + H+ + NADH  (mitochondrion)
   Genes: PUT2
   KEGG R04444; MetaNetX MNXR102616

11. L-4-hydroxyglutamate semialdehyde dehydrogenase, EC 1.2.1.88
   H2O + L-4-hydroxyglutamic semialdehyde + NAD <-> erythro-4-hydroxy-L-glutamic acid + 2 H+ + NADH  (mitochondrion)
   Genes: PUT2
   KEGG R05051; MetaNetX MNXR95015

12. L-erythro-4-hydroxyglutamate:2-oxoglutarate aminotransferase, EC 2.6.1.1
   2-oxoglutarate + erythro-4-hydroxy-L-glutamic acid -> 4-hydroxy-2-oxoglutarate + L-glutamate  (cytoplasm)
   Genes: AAT2
   KEGG R03266; MetaNetX MNXR97908

13. glutamate 5-kinase, EC 2.7.2.11
   ATP + L-glutamate -> ADP + L-gamma-glutamyl phosphate  (cytoplasm)
   Genes: PRO1
   KEGG R00239; MetaNetX MNXR100277

14. glutamate-5-semialdehyde dehydrogenase, EC 1.2.1.41
   H+ + L-gamma-glutamyl phosphate + NADPH -> L-glutamic 5-semialdehyde + NADP(+) + phosphate  (cytoplasm)
   Genes: PRO2
   KEGG R03313; MetaNetX MNXR99896

15. L-glutamate 5-semialdehyde dehydratase
   L-glutamic 5-semialdehyde <-> 1-pyrroline-5-carboxylate + H+ + H2O  (cytoplasm)
   KEGG R03314; MetaNetX MNXR99897

16. pyrroline-5-carboxylate reductase, EC 1.5.1.2
   1-pyrroline-5-carboxylate + 2 H+ + NADPH -> L-proline + NADP(+)  (cytoplasm)
   Genes: PRO3
   KEGG R01251; MetaNetX MNXR102302

17. L-erythro-4-hydroxyglutamate:2-oxoglutarate aminotransferase, EC 2.6.1.1
   2-oxoglutarate + erythro-4-hydroxy-L-glutamic acid -> 4-hydroxy-2-oxoglutarate + L-glutamate  (peroxisome)
   Genes: AAT2
   KEGG R03266; MetaNetX MNXR97908

18. ornithine decarboxylase, EC 4.1.1.17
   H+ + ornithine -> CO2 + putrescine  (cytoplasm)
   Genes: SPE1
   KEGG R00670; MetaNetX MNXR102209

19. ornithine transaminase, EC 2.6.1.13
   2-oxoglutarate + ornithine -> L-glutamate + L-glutamic 5-semialdehyde  (cytoplasm)
   Genes: CAR2
   KEGG R00667; MetaNetX MNXR102220

20. L-1-pyrroline-3-hydroxy-5-carboxylate spontaneous conversion to L-4-hydroxyglutamate semialdehyde
   1-pyrroline-3-hydroxy-5-carboxylic acid + H+ + H2O -> L-4-hydroxyglutamic semialdehyde  (mitochondrion)

21. N4-Acetylaminobutanal:NAD+ oxidoreductase, EC 1.2.1.3
   H2O + NAD + N4-Acetylaminobutanal <-> 2 H+ + NADH + 4-Acetamidobutanoate  (cytoplasm)
   Genes: HFD1
   KEGG R05050; MetaNetX MNXR101805
   Note: added after new annotation (PR #142)

22. R07420
   N-phosphocreatine -> phosphate + creatinine  (cytoplasm)
   KEGG R07420; MetaNetX MNXR111061
   Note: added after the Biolog update (PR #149); seed:rxn05129;N-phosphocreatine_P Source

23. ATP:L-arginine Nomega-phosphotransferase, EC 2.7.3.3
   ADP + H+ + N(omega)-phospho-L-arginine <-> ATP + L-arginine  (cytoplasm)
   KEGG R00554; MetaNetX MNXR95943
   Note: added after the Biolog update (PR #149); rhea:22940;N(omega)-phospho-L-arginine_P Source

24. L-hydroxyproline reductase (NADP), EC 1.5.1.2
   1-pyrroline-3-hydroxy-5-carboxylic acid + 2 H+ + NADPH -> NADP(+) + trans-4-hydroxy-L-proline  (cytoplasm)
   Genes: PRO3
   KEGG R03293; MetaNetX MNXR100699

25. trans-4-hydroxy-L-proline dehydrogenase, EC 1.5.1.2
   NAD + trans-4-hydroxy-L-proline <-> 1-pyrroline-3-hydroxy-5-carboxylic acid + 2 H+ + NADH  (cytoplasm)
   Genes: PRO3
   KEGG R03291; MetaNetX MNXR100698
   Note: New rxns from databases curation (PR #304)

Subsystem: Arginine and proline metabolism